Ruminococcus sp. 5_1_39BFAA (cgj-tang/MAMBO_MCMC_run): Transport
Organism: Ruminococcus sp. 5
57 reactions and 100 genes.
The model file names no subsystems; reactions are grouped by the subsystem or pathway that their identifiers have in BiGG, VMH, KEGG or MetaCyc, so a group may be only a fragment of its pathway.

1. Adenosylcobalamin transport via ABC system
   Adenosylcobalamin [extracellular] + ATP [cytosol] + H2O [cytosol] -> Adenosylcobalamin [cytosol] + ADP [cytosol] + H+ [cytosol] + phosphate [cytosol]
   Genes: (0000000.0.peg.1944 [g47] and 0000000.0.peg.1945 [g48] and 0000000.0.peg.1946 [g49]) or (0000000.0.peg.218 [g50] and 0000000.0.peg.219 [g51] and 0000000.0.peg.220 [g52])

2. arbutin transport via PEP:Pyr PTS
   Arbutin [extracellular] + Phosphoenolpyruvate [cytosol] -> Arbutin 6-phosphate [cytosol] + pyruvate [cytosol]
   Genes: (0000000.0.peg.1346 [g111] and 0000000.0.peg.1347 [g112] and 0000000.0.peg.1743 [g113]) or (0000000.0.peg.1346 [g111] and 0000000.0.peg.1347 [g112] and 0000000.0.peg.1743 [g113] and 0000000.0.peg.201 [g114] and 0000000.0.peg.2079 [g115] and 0000000.0.peg.399 [g116] and 0000000.0.peg.400 [g117]) or (0000000.0.peg.1346 [g111] and 0000000.0.peg.1347 [g112] and 0000000.0.peg.1743 [g113] and 0000000.0.peg.2079 [g115] and 0000000.0.peg.299 [g118] and 0000000.0.peg.399 [g116]) or (0000000.0.peg.1347 [g112] and 0000000.0.peg.1743 [g113] and 0000000.0.peg.2079 [g115]) or (0000000.0.peg.1743 [g113] and 0000000.0.peg.201 [g114] and 0000000.0.peg.2079 [g115]) or (0000000.0.peg.1743 [g113] and 0000000.0.peg.201 [g114] and 0000000.0.peg.299 [g118]) or (0000000.0.peg.1743 [g113] and 0000000.0.peg.2079 [g115]) or (0000000.0.peg.1743 [g113] and 0000000.0.peg.2079 [g115] and 0000000.0.peg.299 [g118]) or (0000000.0.peg.1743 [g113] and 0000000.0.peg.299 [g118] and 0000000.0.peg.399 [g116] and 0000000.0.peg.400 [g117])

3. L-arabinose transport via ABC system, EC 3.6.3.17
   L-arabinose [extracellular] + ATP [cytosol] + H2O [cytosol] -> ADP [cytosol] + L-arabinose [cytosol] + H+ [cytosol] + phosphate [cytosol]
   Genes: 0000000.0.peg.1464 [g119] or (0000000.0.peg.1752 [g120] and 0000000.0.peg.2378 [g121]) or 0000000.0.peg.1788 [g122] or (0000000.0.peg.2018 [g123] and 0000000.0.peg.2020 [g124]) or 0000000.0.peg.2042 [g125] or (0000000.0.peg.2365 [g126] and 0000000.0.peg.2366 [g127] and 0000000.0.peg.2367 [g128]) or 0000000.0.peg.3365 [g129] or (0000000.0.peg.993 [g130] and 0000000.0.peg.994 [g131] and 0000000.0.peg.995 [g132])

4. L-asparagine reversible transport via proton symport
   L-asparagine [extracellular] + H+ [extracellular] <-> L-asparagine [cytosol] + H+ [cytosol]

5. L-aspartate reversible transport via proton symport
   L-aspartate(1-) [extracellular] + H+ [extracellular] <-> L-aspartate(1-) [cytosol] + H+ [cytosol]

6. Cob(II)alamin transport via ABC system
   ATP [cytosol] + Cob(II)alamin [extracellular] + H2O [cytosol] -> ADP [cytosol] + Cob(II)alamin [cytosol] + H+ [cytosol] + phosphate [cytosol]
   Genes: (0000000.0.peg.1944 [g47] and 0000000.0.peg.1945 [g48] and 0000000.0.peg.1946 [g49]) or (0000000.0.peg.218 [g50] and 0000000.0.peg.219 [g51] and 0000000.0.peg.220 [g52])

7. cadmium transport out via ABC system, EC 3.6.3.3, 3.6.3.46
   ATP [cytosol] + Cadmium [cytosol] + H2O [cytosol] -> ADP [cytosol] + Cadmium [extracellular] + H+ [cytosol] + phosphate [cytosol]
   Genes: 0000000.0.peg.1372 [g195] or 0000000.0.peg.2741 [g196] or 0000000.0.peg.449 [g197] or (0000000.0.peg.534 [g198] and 0000000.0.peg.764 [g199])

8. cobalt transport in/out via permease (no H+)
   Co2+ [cytosol] <-> Co2+ [extracellular]
   Genes: 0000000.0.peg.1181 [g207]

9. iron (II) transport via ABC system
   ATP [cytosol] + Fe2+ [extracellular] + H2O [cytosol] -> ADP [cytosol] + Fe2+ [cytosol] + H+ [cytosol] + phosphate [cytosol]
   Genes: 0000000.0.peg.529 [g307] and 0000000.0.peg.862 [g308]

10. iron (III) transport via ABC system, EC 3.6.3.30
   ATP [cytosol] + Fe3+ [extracellular] + H2O [cytosol] -> ADP [cytosol] + Fe3+ [cytosol] + H+ [cytosol] + phosphate [cytosol]

11. D-fructose transport via PEP:Pyr PTS
   D-Fructose [extracellular] + Phosphoenolpyruvate [cytosol] -> D-Fructose 1-phosphate [cytosol] + pyruvate [cytosol]
   Genes: (0000000.0.peg.1346 [g111] and 0000000.0.peg.1347 [g112] and 0000000.0.peg.201 [g114] and 0000000.0.peg.2079 [g115] and 0000000.0.peg.299 [g118] and 0000000.0.peg.300 [g319] and 0000000.0.peg.399 [g116]) or (0000000.0.peg.1346 [g111] and 0000000.0.peg.1347 [g112] and 0000000.0.peg.201 [g114] and 0000000.0.peg.2079 [g115] and 0000000.0.peg.300 [g319] and 0000000.0.peg.399 [g116] and 0000000.0.peg.400 [g117]) or (0000000.0.peg.1346 [g111] and 0000000.0.peg.1347 [g112] and 0000000.0.peg.2079 [g115] and 0000000.0.peg.299 [g118] and 0000000.0.peg.300 [g319] and 0000000.0.peg.399 [g116] and 0000000.0.peg.400 [g117]) or (0000000.0.peg.201 [g114] and 0000000.0.peg.299 [g118] and 0000000.0.peg.300 [g319]) or (0000000.0.peg.2079 [g115] and 0000000.0.peg.299 [g118] and 0000000.0.peg.300 [g319])

12. D-glucose transport via ABC system, EC 3.6.3.17
   ATP [cytosol] + D-glucose [extracellular] + H2O [cytosol] -> ADP [cytosol] + D-glucose [cytosol] + H+ [cytosol] + phosphate [cytosol]
   Genes: 0000000.0.peg.1464 [g119] or (0000000.0.peg.1752 [g120] and 0000000.0.peg.2378 [g121]) or 0000000.0.peg.1788 [g122] or (0000000.0.peg.2018 [g123] and 0000000.0.peg.2020 [g124]) or 0000000.0.peg.2042 [g125] or 0000000.0.peg.3365 [g129] or (0000000.0.peg.993 [g130] and 0000000.0.peg.994 [g131] and 0000000.0.peg.995 [g132])

13. D-glucose transport via PEP:Pyr PTS
   D-glucose [extracellular] + Phosphoenolpyruvate [cytosol] -> D-Glucose 6-phosphate [cytosol] + pyruvate [cytosol]
   Genes: (0000000.0.peg.1346 [g111] and 0000000.0.peg.1347 [g112] and 0000000.0.peg.201 [g114] and 0000000.0.peg.2079 [g115] and 0000000.0.peg.399 [g116] and 0000000.0.peg.400 [g117]) or (0000000.0.peg.1346 [g111] and 0000000.0.peg.1347 [g112] and 0000000.0.peg.2079 [g115]) or (0000000.0.peg.1346 [g111] and 0000000.0.peg.1347 [g112] and 0000000.0.peg.2079 [g115] and 0000000.0.peg.299 [g118] and 0000000.0.peg.399 [g116]) or (0000000.0.peg.1347 [g112] and 0000000.0.peg.2079 [g115]) or 0000000.0.peg.149 [g352] or (0000000.0.peg.201 [g114] and 0000000.0.peg.2079 [g115]) or (0000000.0.peg.201 [g114] and 0000000.0.peg.2079 [g115] and 0000000.0.peg.299 [g118]) or 0000000.0.peg.2079 [g115] or 0000000.0.peg.2079 [g115] or (0000000.0.peg.2079 [g115] and 0000000.0.peg.299 [g118]) or (0000000.0.peg.2079 [g115] and 0000000.0.peg.299 [g118] and 0000000.0.peg.399 [g116] and 0000000.0.peg.400 [g117]) or 0000000.0.peg.99 [g353]

14. L-glutamine transport via ABC system, EC 3.6.3.21
   ATP [cytosol] + L-glutamine [extracellular] + H2O [cytosol] -> ADP [cytosol] + L-glutamine [cytosol] + H+ [cytosol] + phosphate [cytosol]
   Genes: 0000000.0.peg.3396 [g362]

15. L-glutamate transport via proton symport, reversible
   L-glutamate(1-) [extracellular] + H+ [extracellular] <-> L-glutamate(1-) [cytosol] + H+ [cytosol]
   Genes: 0000000.0.peg.1239 [g378]

16. Gly-Cys ABC transporter
   ATP [cytosol] + Gly-Cys [extracellular] + H2O [cytosol] -> ADP [cytosol] + Gly-Cys [cytosol] + H+ [cytosol] + phosphate [cytosol]
   Genes: (0000000.0.peg.2191 [g74] and 0000000.0.peg.2195 [g75] and 0000000.0.peg.2196 [g76]) or (0000000.0.peg.2493 [g77] and 0000000.0.peg.2495 [g78] and 0000000.0.peg.2496 [g79]) or (0000000.0.peg.2744 [g80] and 0000000.0.peg.2748 [g81]) or (0000000.0.peg.3115 [g82] and 0000000.0.peg.3117 [g83] and 0000000.0.peg.3118 [g84] and 0000000.0.peg.3119 [g85])

17. Glycyl-L-tyrosine transport via ABC system
   ATP [cytosol] + Glycyl-L-tyrosine [extracellular] + H2O [cytosol] -> ADP [cytosol] + Glycyl-L-tyrosine [cytosol] + H+ [cytosol] + phosphate [cytosol]
   Genes: (0000000.0.peg.2191 [g74] and 0000000.0.peg.2195 [g75] and 0000000.0.peg.2196 [g76]) or (0000000.0.peg.2493 [g77] and 0000000.0.peg.2495 [g78] and 0000000.0.peg.2496 [g79]) or (0000000.0.peg.2744 [g80] and 0000000.0.peg.2748 [g81]) or (0000000.0.peg.3115 [g82] and 0000000.0.peg.3117 [g83] and 0000000.0.peg.3118 [g84] and 0000000.0.peg.3119 [g85])

18. hexanesulfonate transport via ABC system
   ATP [cytosol] + H2O [cytosol] + hexanesulfonate [extracellular] -> ADP [cytosol] + H+ [cytosol] + hexanesulfonate [cytosol] + phosphate [cytosol]
   Genes: 0000000.0.peg.485 [g186] or 0000000.0.peg.566 [g187]

19. L-histidine reversible transport via proton symport
   H+ [extracellular] + L-histidine [extracellular] <-> H+ [cytosol] + L-histidine [cytosol]

20. L-isoleucine transport via ABC system
   ATP [cytosol] + H2O [cytosol] + L-isoleucine [extracellular] -> ADP [cytosol] + H+ [cytosol] + L-isoleucine [cytosol] + phosphate [cytosol]
   Genes: 0000000.0.peg.2349 [g418] and 0000000.0.peg.2350 [g419] and 0000000.0.peg.2351 [g420] and 0000000.0.peg.2352 [g421] and 0000000.0.peg.2353 [g422]

21. L-cysteate transport via ABC system
   L-cysteate(1-) [extracellular] + ATP [cytosol] + H2O [cytosol] -> L-cysteate(1-) [cytosol] + ADP [cytosol] + H+ [cytosol] + phosphate [cytosol]
   Genes: 0000000.0.peg.485 [g186] or 0000000.0.peg.566 [g187]

22. L-leucine transport via ABC system
   ATP [cytosol] + H2O [cytosol] + L-leucine [extracellular] -> ADP [cytosol] + H+ [cytosol] + L-leucine [cytosol] + phosphate [cytosol]
   Genes: 0000000.0.peg.2349 [g418] and 0000000.0.peg.2350 [g419] and 0000000.0.peg.2351 [g420] and 0000000.0.peg.2352 [g421] and 0000000.0.peg.2353 [g422]

23. maltohexaose transport via ABC system
   ATP [cytosol] + H2O [cytosol] + Maltohexaose [extracellular] -> ADP [cytosol] + H+ [cytosol] + Maltohexaose [cytosol] + phosphate [cytosol]
   Genes: 0000000.0.peg.1573 [g458] or (0000000.0.peg.1722 [g459] and 0000000.0.peg.1723 [g460]) or 0000000.0.peg.2694 [g461]

24. Maltotriose transport via ABC system, EC 3.6.3
   ATP [cytosol] + H2O [cytosol] + maltotriose [extracellular] -> ADP [cytosol] + H+ [cytosol] + maltotriose [cytosol] + phosphate [cytosol]
   Genes: (0000000.0.peg.1573 [g458] and 0000000.0.peg.1722 [g459] and 0000000.0.peg.1723 [g460]) or (0000000.0.peg.1723 [g460] and 0000000.0.peg.2694 [g461])

25. maltose transport via ABC system, EC 3.6.3.19
   ATP [cytosol] + H2O [cytosol] + Maltose [extracellular] -> ADP [cytosol] + H+ [cytosol] + Maltose [cytosol] + phosphate [cytosol]
   Genes: 0000000.0.peg.1464 [g119] or (0000000.0.peg.1573 [g458] and 0000000.0.peg.1722 [g459] and 0000000.0.peg.1723 [g460] and 0000000.0.peg.2694 [g461] and 0000000.0.peg.993 [g130] and 0000000.0.peg.994 [g131] and 0000000.0.peg.995 [g132]) or (0000000.0.peg.1752 [g120] and 0000000.0.peg.2378 [g121]) or 0000000.0.peg.1788 [g122] or (0000000.0.peg.2018 [g123] and 0000000.0.peg.2020 [g124]) or 0000000.0.peg.2042 [g125] or 0000000.0.peg.3365 [g129]

26. maltose transport via PEP:Pyr PTS
   Maltose [extracellular] + Phosphoenolpyruvate [cytosol] -> Maltose 6-phosphate [cytosol] + pyruvate [cytosol]
   Genes: 0000000.0.peg.149 [g352] or 0000000.0.peg.99 [g353]

27. D-mannose transport via PEP:Pyr PTS
   D-Mannose [extracellular] + Phosphoenolpyruvate [cytosol] -> D-Mannose 6-phosphate [cytosol] + pyruvate [cytosol]
   Genes: (0000000.0.peg.1346 [g111] and 0000000.0.peg.1347 [g112] and 0000000.0.peg.1348 [g466] and 0000000.0.peg.1349 [g467] and 0000000.0.peg.1350 [g468] and 0000000.0.peg.201 [g114] and 0000000.0.peg.2079 [g115] and 0000000.0.peg.299 [g118] and 0000000.0.peg.399 [g116] and 0000000.0.peg.400 [g117]) or (0000000.0.peg.1346 [g111] and 0000000.0.peg.1347 [g112] and 0000000.0.peg.1349 [g467] and 0000000.0.peg.1350 [g468]) or (0000000.0.peg.1346 [g111] and 0000000.0.peg.1347 [g112] and 0000000.0.peg.1349 [g467] and 0000000.0.peg.1350 [g468] and 0000000.0.peg.2079 [g115] and 0000000.0.peg.299 [g118] and 0000000.0.peg.399 [g116] and 0000000.0.peg.400 [g117]) or (0000000.0.peg.1347 [g112] and 0000000.0.peg.1349 [g467] and 0000000.0.peg.1350 [g468] and 0000000.0.peg.2079 [g115])

28. D-methionine transport via ABC system
   ATP [cytosol] + H2O [cytosol] + D-Methionine [extracellular] -> ADP [cytosol] + H+ [cytosol] + D-Methionine [cytosol] + phosphate [cytosol]
   Genes: 0000000.0.peg.2846 [g475] and 0000000.0.peg.2847 [g476]

29. L-methionine S-oxide transport via ABC system
   ATP [cytosol] + H2O [cytosol] + L-Methionine Sulfoxide [extracellular] -> ADP [cytosol] + H+ [cytosol] + L-Methionine Sulfoxide [cytosol] + phosphate [cytosol]
   Genes: 0000000.0.peg.2846 [g475] and 0000000.0.peg.2847 [g476]

30. L-methionine R-oxide transport via ABC system
   ATP [cytosol] + H2O [cytosol] + L-methionine-R-sulfoxide [extracellular] -> ADP [cytosol] + H+ [cytosol] + L-methionine-R-sulfoxide [cytosol] + phosphate [cytosol]
   Genes: 0000000.0.peg.2846 [g475] and 0000000.0.peg.2847 [g476]

31. L-methionine transport via ABC system
   ATP [cytosol] + H2O [cytosol] + L-methionine [extracellular] -> ADP [cytosol] + H+ [cytosol] + L-methionine [cytosol] + phosphate [cytosol]
   Genes: 0000000.0.peg.2846 [g475] and 0000000.0.peg.2847 [g476]

32. manganese transport via ABC system, EC 3.6.3.35
   ATP [cytosol] + H2O [cytosol] + Mn2+ [extracellular] -> ADP [cytosol] + H+ [cytosol] + Mn2+ [cytosol] + phosphate [cytosol]

33. MOPS transport via ABC system
   ATP [cytosol] + H2O [cytosol] + 3-(n-Morpholino)Propanesulfonic Acid [extracellular] -> ADP [cytosol] + H+ [cytosol] + 3-(n-Morpholino)Propanesulfonic Acid [cytosol] + phosphate [cytosol]
   Genes: 0000000.0.peg.485 [g186] or 0000000.0.peg.566 [g187]

34. methanesulfonate transport via ABC system (periplasm)
   ATP [cytosol] + H2O [cytosol] + methanesulfonate [extracellular] -> ADP [cytosol] + H+ [cytosol] + methanesulfonate [cytosol] + phosphate [cytosol]
   Genes: 0000000.0.peg.485 [g186] or 0000000.0.peg.566 [g187]

35. nitrite transport in via proton symport, reversible
   H+ [extracellular] + Nitrite [extracellular] <-> H+ [cytosol] + Nitrite [cytosol]
   Genes: 0000000.0.peg.2977 [g498]

36. L-phenylalanine reversible transport via proton symport
   H+ [extracellular] + L-phenylalanine [extracellular] <-> H+ [cytosol] + L-phenylalanine [cytosol]

37. phosphate transport via ABC system, EC 3.6.3.27
   ATP [cytosol] + H2O [cytosol] + phosphate [extracellular] -> ADP [cytosol] + H+ [cytosol] + 2 phosphate [cytosol]
   Genes: 0000000.0.peg.1469 [g543] and 0000000.0.peg.1470 [g544] and 0000000.0.peg.1471 [g545] and 0000000.0.peg.1472 [g546]

38. phosphate transport in/out via three Na+ symporter
   3 Sodium [extracellular] + phosphate [extracellular] <-> 3 Sodium [cytosol] + phosphate [cytosol]
   Genes: 0000000.0.peg.1939 [g547] or 0000000.0.peg.2153 [g548]

39. Putrescine-ABC transport, EC 3.6.3.31
   ATP [cytosol] + H2O [cytosol] + Putrescine [extracellular] -> ADP [cytosol] + H+ [cytosol] + phosphate [cytosol] + Putrescine [cytosol]
   Genes: 0000000.0.peg.202 [g579] and 0000000.0.peg.203 [g580] and 0000000.0.peg.204 [g581] and 0000000.0.peg.205 [g582] and 0000000.0.peg.206 [g583] and 0000000.0.peg.207 [g584] and 0000000.0.peg.208 [g585]

40. D-ribose transport via ABC system, EC 3.6.3.17
   ATP [cytosol] + H2O [cytosol] + D-ribose [extracellular] -> ADP [cytosol] + H+ [cytosol] + phosphate [cytosol] + D-ribose [cytosol]
   Genes: (0000000.0.peg.1452 [g275] and 0000000.0.peg.1563 [g276] and 0000000.0.peg.1778 [g277]) or (0000000.0.peg.1562 [g278] and 0000000.0.peg.1563 [g276] and 0000000.0.peg.1564 [g279] and 0000000.0.peg.1778 [g277]) or (0000000.0.peg.1563 [g276] and 0000000.0.peg.1778 [g277] and 0000000.0.peg.1796 [g280] and 0000000.0.peg.1797 [g281]) or (0000000.0.peg.1563 [g276] and 0000000.0.peg.1778 [g277] and 0000000.0.peg.1843 [g282])

41. salicin transport via PEP:Pyr PTS
   Phosphoenolpyruvate [cytosol] + Salicin [extracellular] -> pyruvate [cytosol] + Salicin 6-phosphate [cytosol]
   Genes: (0000000.0.peg.1346 [g111] and 0000000.0.peg.1347 [g112] and 0000000.0.peg.1743 [g113]) or (0000000.0.peg.1346 [g111] and 0000000.0.peg.1347 [g112] and 0000000.0.peg.1743 [g113] and 0000000.0.peg.201 [g114] and 0000000.0.peg.2079 [g115] and 0000000.0.peg.399 [g116] and 0000000.0.peg.400 [g117]) or (0000000.0.peg.1346 [g111] and 0000000.0.peg.1347 [g112] and 0000000.0.peg.1743 [g113] and 0000000.0.peg.2079 [g115] and 0000000.0.peg.299 [g118] and 0000000.0.peg.399 [g116]) or (0000000.0.peg.1347 [g112] and 0000000.0.peg.1743 [g113] and 0000000.0.peg.2079 [g115]) or (0000000.0.peg.1743 [g113] and 0000000.0.peg.201 [g114] and 0000000.0.peg.2079 [g115]) or (0000000.0.peg.1743 [g113] and 0000000.0.peg.201 [g114] and 0000000.0.peg.299 [g118]) or (0000000.0.peg.1743 [g113] and 0000000.0.peg.2079 [g115]) or (0000000.0.peg.1743 [g113] and 0000000.0.peg.2079 [g115] and 0000000.0.peg.299 [g118]) or (0000000.0.peg.1743 [g113] and 0000000.0.peg.299 [g118] and 0000000.0.peg.399 [g116] and 0000000.0.peg.400 [g117])

42. L-serine reversible transport via proton symport
   H+ [extracellular] + L-serine [extracellular] <-> H+ [cytosol] + L-serine [cytosol]

43. sulfate transport in via proton symport
   H+ [extracellular] + sulfate [extracellular] <-> H+ [cytosol] + sulfate [cytosol]
   Genes: 0000000.0.peg.2876 [g625]

44. spermidine transport via ABC system, EC 3.6.3.31
   ATP [cytosol] + H2O [cytosol] + Spermidine [extracellular] -> ADP [cytosol] + H+ [cytosol] + phosphate [cytosol] + Spermidine [cytosol]
   Genes: 0000000.0.peg.202 [g579] and 0000000.0.peg.203 [g580] and 0000000.0.peg.204 [g581] and 0000000.0.peg.205 [g582] and 0000000.0.peg.206 [g583] and 0000000.0.peg.207 [g584] and 0000000.0.peg.208 [g585]

45. sucrose transport via PEP:Pyr PTS, EC 2.7.1.69
   Phosphoenolpyruvate [cytosol] + Sucrose [extracellular] -> pyruvate [cytosol] + Sucrose 6-phosphate [cytosol]
   Genes: (0000000.0.peg.1346 [g111] and 0000000.0.peg.1347 [g112] and 0000000.0.peg.201 [g114] and 0000000.0.peg.2079 [g115] and 0000000.0.peg.3157 [g630] and 0000000.0.peg.399 [g116] and 0000000.0.peg.400 [g117]) or (0000000.0.peg.1346 [g111] and 0000000.0.peg.1347 [g112] and 0000000.0.peg.2079 [g115] and 0000000.0.peg.299 [g118] and 0000000.0.peg.3157 [g630] and 0000000.0.peg.399 [g116]) or (0000000.0.peg.1346 [g111] and 0000000.0.peg.1347 [g112] and 0000000.0.peg.3157 [g630]) or (0000000.0.peg.1347 [g112] and 0000000.0.peg.2079 [g115] and 0000000.0.peg.3157 [g630]) or (0000000.0.peg.201 [g114] and 0000000.0.peg.2079 [g115] and 0000000.0.peg.3157 [g630]) or (0000000.0.peg.201 [g114] and 0000000.0.peg.299 [g118] and 0000000.0.peg.3157 [g630]) or (0000000.0.peg.2079 [g115] and 0000000.0.peg.299 [g118] and 0000000.0.peg.3157 [g630]) or (0000000.0.peg.2079 [g115] and 0000000.0.peg.3157 [g630]) or (0000000.0.peg.299 [g118] and 0000000.0.peg.3157 [g630] and 0000000.0.peg.399 [g116] and 0000000.0.peg.400 [g117])

46. taurine transport via ABC system, EC 3.6.3.36
   ATP [cytosol] + H2O [cytosol] + Taurine [extracellular] -> ADP [cytosol] + H+ [cytosol] + phosphate [cytosol] + Taurine [cytosol]
   Genes: (0000000.0.peg.485 [g186] and 0000000.0.peg.486 [g499]) or 0000000.0.peg.566 [g187]

47. L-threonine reversible transport via proton symport
   H+ [extracellular] + L-threonine [extracellular] <-> H+ [cytosol] + L-threonine [cytosol]

48. thiosulfate transport via ABC system, EC 3.6.3.25
   ATP [cytosol] + H2O [cytosol] + thiosulfate(2-) [extracellular] -> ADP [cytosol] + H+ [cytosol] + phosphate [cytosol] + thiosulfate(2-) [cytosol]
   Genes: 0000000.0.peg.1555 [g675] and 0000000.0.peg.1558 [g676]

49. L-tyrosine reversible transport via proton symport
   H+ [extracellular] + L-tyrosine [extracellular] <-> H+ [cytosol] + L-tyrosine [cytosol]

50. L-valine transport via ABC system
   ATP [cytosol] + H2O [cytosol] + L-valine [extracellular] -> ADP [cytosol] + H+ [cytosol] + phosphate [cytosol] + L-valine [cytosol]
   Genes: 0000000.0.peg.2349 [g418] and 0000000.0.peg.2350 [g419] and 0000000.0.peg.2351 [g420] and 0000000.0.peg.2352 [g421] and 0000000.0.peg.2353 [g422]

51. xanthine transport in via proton symport
   H+ [extracellular] + Xanthine [extracellular] -> H+ [cytosol] + Xanthine [cytosol]
   Genes: 0000000.0.peg.3185 [g702]

52. D-xylose transport via ABC system
   ATP [cytosol] + H2O [cytosol] + aldehydo-D-xylose [extracellular] -> ADP [cytosol] + H+ [cytosol] + phosphate [cytosol] + aldehydo-D-xylose [cytosol]
   Genes: 0000000.0.peg.2364 [g706]

53. zinc transport via ABC system, EC 3.6.3.5
   ATP [cytosol] + H2O [cytosol] + Zinc [extracellular] -> ADP [cytosol] + H+ [cytosol] + phosphate [cytosol] + Zinc [cytosol]
   Genes: 0000000.0.peg.484 [g715]

54. Copper transport via ABC system, EC 3.6.3.4
   ATP [cytosol] + Cu2+ [extracellular] + H2O [cytosol] -> ADP [cytosol] + Cu2+ [cytosol] + H+ [cytosol] + phosphate [cytosol]
   Genes: 0000000.0.peg.1372 [g195] or 0000000.0.peg.2741 [g196] or 0000000.0.peg.449 [g197] or (0000000.0.peg.534 [g198] and 0000000.0.peg.764 [g199])

55. Copper export via ATPase, EC 3.6.3, 3.6.3.4
   ATP [cytosol] + Cu2+ [cytosol] + H2O [cytosol] -> ADP [cytosol] + Cu2+ [extracellular] + H+ [cytosol] + phosphate [cytosol]
   Genes: 0000000.0.peg.1372 [g195] or 0000000.0.peg.2741 [g196] or 0000000.0.peg.449 [g197] or (0000000.0.peg.534 [g198] and 0000000.0.peg.764 [g199])

56. magnesium transport via ABC system, EC 3.6.3.2
   ATP [cytosol] + H2O [cytosol] + magnesium [extracellular] -> ADP [cytosol] + H+ [cytosol] + magnesium [cytosol] + phosphate [cytosol]

57. magnesium transport in/out via permease (no H+)
   magnesium [cytosol] <-> magnesium [extracellular]
   Genes: 0000000.0.peg.1181 [g207] or 0000000.0.peg.2500 [g481]